One subsystem of output_orthofinder_from_sf301 (PaulineGHG/aucomana), a genome-scale metabolic model of an organism or community that the file does not name: 4 reactions and 11 genes.

- (S)-malate <=> H2O + fumarate in the cytosol. fumarase B, fumarate hydratase Class I, encoded by (EcHS_A1687) or (EcHS_A1686) or (EcHS_A4363).
- a menaquinol + fumarate <=> a menaquinone + succinate in the cytosol. fumarate reductase, anaerobic, encoded by (EcHS_A4396) or (EcHS_A4398) or (EcHS_A4397) or (EcHS_A4395).
- succinate + CoA + ATP <=> succinyl-CoA + ADP + phosphate in the cytosol. succinyl-CoA synthetase, encoded by (EcHS_A0776) or (EcHS_A0775).
- (S)-malate + NAD+ <=> oxaloacetate + NADH + H+ in the cytosol. malate dehydrogenase, encoded by (EcHS_A3425) or (EcHS_A1564).

Subsystem: incomplete reductive TCA cycle